Cardiolipin Biosynthesis CL(16:0/20:2(11Z,14Z)/18:0/16:0) (SMP0207033)

Organism: Homo sapiens
Category: Metabolite Pathway / Metabolic

Description:
Cardiolipin (CL) is an important component of the inner mitochondrial membrane where it constitutes about 20% of the total lipid composition. It is essential for the optimal function of numerous enzymes that are involved in mitochondrial energy metabolism (Wikipedia). Cardiolipin biosynthesis occurs mainly in the mitochondria, but there also exists an alternative synthesis route for CDP-diacylglycerol that takes place in the endoplasmic reticulum. This second route may supplement this pathway. All membrane-localized enzymes are coloured dark green in the image. First, dihydroxyacetone phosphate (or glycerone phosphate) from glycolysis is used by the cytosolic enzyme glycerol-3-phosphate dehydrogenase [NAD(+)] to synthesize sn-glycerol 3-phosphate. Second, the mitochondrial outer membrane enzyme glycerol-3-phosphate acyltransferase esterifies an acyl-group to the sn-1 position of sn-glycerol 3-phosphate to form 1-acyl-sn-glycerol 3-phosphate (lysophosphatidic acid or LPA). Third, the enzyme 1-acyl-sn-glycerol-3-phosphate acyltransferase converts LPA into phosphatidic acid (PA or 1,2-diacyl-sn-glycerol 3-phosphate) by esterifying an acyl-group to the sn-2 position of the glycerol backbone. PA is then transferred to the inner mitochondrial membrane to continue cardiolipin synthesis. Fourth, magnesium-dependent phosphatidate cytidylyltransferase catalyzes the conversion of PA into CDP-diacylglycerol. Fifth, CDP-diacylglycerol--glycerol-3-phosphate 3-phosphatidyltransferase synthesizes phosphatidylglycerophosphate (PGP). Sixth, phosphatidylglycerophosphatase and protein-tyrosine phosphatase dephosphorylates PGP to form phosphatidylglycerol (PG). Last, cardiolipin synthase catalyzes the synthesis of cardiolipin by transferring a phosphatidyl group from a second CDP-diacylglycerol to PG. It requires a divalent metal cation cofactor.

Proteins:
Glycerol-3-phosphate dehydrogenase [NAD(+)], cytoplasmic (GPD1, P21695); 1-Acyl-sn-glycerol-3-phosphate acyltransferase epsilon (AGPAT5, Q9NUQ2); Phosphatidate cytidylyltransferase 2 (CDS2, O95674); CDP-diacylglycerol--glycerol-3-phosphate 3-phosphatidyltransferase, mitochondrial (PGS1, Q32NB8); Phosphatidylglycerophosphatase and protein-tyrosine phosphatase 1 (PTPMT1, Q8WUK0); Cardiolipin synthase (CRLS1, Q9UJA2); Glycerol-3-phosphate acyltransferase

Genes in the diagram:
GPAM

Metabolites:
CDP-DG(18:0/16:0); Coenzyme A; Cytidine monophosphate; Cytidine triphosphate; Dihydroxyacetone phosphate; Eicosadienoyl-CoA; Glycerol 3-phosphate; Hydrogen Ion; LysoPA(16:0/0:0); NAD; NADH; PA(16:0/20:2(11Z,14Z)); PG(16:0/16:0); Phosphate; Pyrophosphate; Water

Reactions among these elements:
1. Dihydroxyacetone phosphate + NADH => Glycerol 3-phosphate + NAD; catalyst: Glycerol-3-phosphate dehydrogenase [NAD(+)], cytoplasmic (GPD1)
2. LysoPA(16:0/0:0) + Eicosadienoyl-CoA => Coenzyme A + PA(16:0/20:2(11Z,14Z)); catalyst: 1-Acyl-sn-glycerol-3-phosphate acyltransferase epsilon

References:
PMID 16678169, PMID 21173190, PMID 22409430, PMID 16460752, PMID 24549054, PMID 7772607, PMID 14702039, PMID 17974005